AGORA2 Cutibacterium acnes HL110PA2: Glycolysis/gluconeogenesis
Organism: Cutibacterium acnes HL110PA2
34 reactions and 54 genes.

reaction | equation | compartment | EC | gene rule | PMID
6PHBG: 6-phospho-beta-glucosidase | H2O + Salicin 6-phosphate → 2-(Hydroxymethyl)phenol + D-Glucose 6-phosphate | cytosol | 3.2.1.86 | HMPREF9576_RS03320 or WP_002517936.1 or WP_002515923.1 or HMPREF9576_RS10530 | -
G6PI: alpha-D-Glucose 6-phosphate ketol-isomerase | D-Glucose 6-phosphate ⇌ beta-D-glucose 6-phosphate | cytosol | 5.3.1.9 | HMPREF9576_RS09215 or WP_002516362.1 | -
G6PI3: beta-D-Glucose 6-phosphate ketol-isomerase | beta-D-glucose 6-phosphate ⇌ D-Fructose 6-phosphate | cytosol | 5.3.1.9 | WP_002516362.1 or HMPREF9576_RS09215 | -
PFK: Phosphofructokinase | ATP + D-Fructose 6-phosphate → ADP + D-Fructose 1,6-bisphosphate + H+ | cytosol | 2.7.1.11 | 765078.3.122_22.peg or 765078.3.329_24.peg | -
FBA: Fructose-Bisphosphate Aldolase | D-Fructose 1,6-bisphosphate ⇌ Dihydroxyacetone phosphate + Glyceraldehyde 3-phosphate | cytosol | 4.1.2.13 | 765078.3.542_4.peg or 765078.3.555_5.peg | -
TPI: Triose-Phosphate Isomerase | Dihydroxyacetone phosphate ⇌ Glyceraldehyde 3-phosphate | cytosol | 5.3.1.1 | 765078.3.1382_45.peg | -
GAPD: Glyceraldehyde-3-Phosphate Dehydrogenase | Glyceraldehyde 3-phosphate + NAD+ + phosphate ⇌ 3-Phospho-D-glyceroyl phosphate + H+ + NADH | cytosol | 1.2.1.12, 1.2.1.59 | 765078.3.1380_11.peg | -
DPGM: Diphosphoglyceromutase | 3-Phospho-D-glyceroyl phosphate ⇌ 2,3-bisphosphonato-D-glycerate(5-) + H+ | cytosol | 5.4.2.4 | WP_002516528.1 | -
PGK: Phosphoglycerate Kinase | 3-Phospho-D-glycerate + ATP ⇌ 3-Phospho-D-glyceroyl phosphate + ADP | cytosol | 2.7.2.3 | 765078.3.1381_30.peg | -
PFK(ppi): Pyrophosphate--fructose 6-phosphate 1-phosphotransferase, beta subunit (EC 2.7.1.90) | D-Fructose 6-phosphate + Diphosphate → D-Fructose 1,6-bisphosphate + H+ + phosphate | cytosol | 2.7.1.90 | 765078.3.1660_26.peg | -
PGI: Glucose-6-Phosphate Isomerase | D-Glucose 6-phosphate ⇌ D-Fructose 6-phosphate | cytosol | 5.3.1.9 | 765078.3.440_27.peg | -
PGMT: Phosphoglucomutase | D-Glucose 1-phosphate ⇌ D-Glucose 6-phosphate | cytosol | 5.4.2.2, 5.4.2.5, 5.4.2.8 | HMPREF9576_RS03515 | -
6PHBG2: Salicin 6 phosphate glucohydrolase | H2O + Salicin 6-phosphate → 2-(Hydroxymethyl)phenol + beta-D-glucose 6-phosphate | cytosol | 3.2.1.86 | (WP_002515923.1 or HMPREF9576_RS10530 or HMPREF9576_RS03320 or WP_002517936.1) or (HMPREF9576_RS10530 or WP_002515923.1 or WP_002517936.1 or HMPREF9576_RS03320) | -
AB6PGH: Arbutin 6-phosphate glucohydrolase | Arbutin 6-phosphate + H2O → D-Glucose 6-phosphate + Hydroquinone | cytosol | 3.2.1.86 | WP_002515923.1 or HMPREF9576_RS10530 or HMPREF9576_RS03320 or WP_002517936.1 | -
AB6PGH2: Arbutin 6-phosphate glucohydrolase | Arbutin 6-phosphate + H2O → beta-D-glucose 6-phosphate + Hydroquinone | cytosol | 3.2.1.86 | (WP_002517936.1 or HMPREF9576_RS03320 or HMPREF9576_RS10530 or WP_002515923.1) or (HMPREF9576_RS10530 or WP_002515923.1 or WP_002517936.1 or HMPREF9576_RS03320) | -
ALCD2x: alcohol dehydrogenase (ethanol) | Ethanol + NAD+ ⇌ Acetaldehyde + H+ + NADH | cytosol | 1.1.1.1, 1.1.1.71 | (HMPREF9576_RS10365 or WP_002520084.1 or WP_002515577.1 or HMPREF9576_RS08810 or HMPREF9576_RS03675 or HMPREF9576_RS06330) or (HMPREF9576_RS03675 or HMPREF9576_RS06330 or WP_002515577.1 or WP_002520084.1 or HMPREF9576_RS08810 or HMPREF9576_RS10365) | -
ALDD2x: Aldehyde Dehydrogenase (Acetaldehyde, NAD) | Acetaldehyde + H2O + NAD+ → Acetate + 2 H+ + NADH | cytosol | 1.2.1.3, 1.2.1.5 | WP_002516030.1 | -
ACS: Acetyl Coenzyme A Synthetase | Acetate + ATP + CoA → Acetyl-CoA + AMP + Diphosphate | cytosol | 6.2.1.1 | HMPREF9576_RS04480 or HMPREF9576_RS12580 or HMPREF9576_RS04475 | -
BGLA1: 6-phospho-beta-glucosidase | 6-Phospho-beta-D-glucosyl-(1,4)-D-glucose + H2O → D-Glucose 6-phosphate + D-glucose | cytosol | 3.2.1.86 | (HMPREF9576_RS03320 or WP_002517936.1 or WP_002515923.1 or HMPREF9576_RS10530) or (HMPREF9576_RS10530 or WP_002515923.1 or WP_002517936.1 or HMPREF9576_RS03320) | -
GALM1r: aldose 1-epimerase (glucose), reversible | beta D-glucose ⇌ D-glucose | cytosol | 5.1.3.3 | WP_002515534.1 or HMPREF9576_RS03980 or WP_002526159.1 | -
HEX1: Hexokinase (D-Glucose:ATP) | ATP + D-glucose → ADP + D-Glucose 6-phosphate + H+ | cytosol | 2.7.1.1, 2.7.1.2 | WP_002515305.1 | -
ENO: Enolase | D-Glycerate 2-phosphate ⇌ H2O + Phosphoenolpyruvate | cytosol | 4.2.1.11 | 765078.3.1072_3.peg | -
PYK: Pyruvate Kinase | ADP + H+ + Phosphoenolpyruvate → ATP + Pyruvate | cytosol | 2.7.1.40 | 765078.3.1333_36.peg | -
PPDK: Pyruvate,phosphate dikinase. | ATP + phosphate + Pyruvate → AMP + H+ + Phosphoenolpyruvate + Diphosphate | cytosol | 2.7.9.1 | WP_002519679.1 or HMPREF9576_RS08870 | -
FRUK: fructose-1-phosphate kinase | ATP + D-Fructose 1-phosphate → ADP + D-Fructose 1,6-bisphosphate + H+ | cytosol | 2.7.1.56 | ((HMPREF9576_RS10970 or WP_002517521.1) and unknown gene) or (HMPREF9576_RS09365 or WP_002526088.1 or HMPREF9576_RS09815 or WP_002522655.1) | -
GLGC: glucose-1-phosphate adenylyltransferase | ATP + D-Glucose 1-phosphate + H+ → ADP alpha-D-glucoside(2-) + Diphosphate | cytosol | 2.7.7.27 | (WP_002515129.1 or HMPREF9576_RS05710) and unknown gene | -
HEXb: ATPD-glucose 6-phosphotransferase | ATP + beta D-glucose → ADP + beta-D-glucose 6-phosphate + H+ | cytosol | 2.7.1.1 | WP_002515305.1 | -
LDH_L2: Bifurcating L-Lactate Dehydrogenase | L-lactate [cytosol] + NAD+ [cytosol] → H+ [extracellular space] + NADH [cytosol] + Pyruvate [cytosol] | several | - | - | -
PDHc: pyruvate dehydrogenase (dihydrolipoamide dehydrogenase) | dihydrolipoamide + NAD+ → H+ + lipoamide + NADH | cytosol | 1.8.1.4 | HMPREF9576_RS00730 or (HMPREF9576_RS02915 or HMPREF9576_RS08300) | -
PEHL: 3-Phospho-D-erythronate hydro-lyase | 3-Phospho-D-erythronate ⇌ H2O + Phosphoenol-4-deoxy-3-tetrulosonate | cytosol | - | HMPREF9576_RS04515 or WP_002515608.1 | -
PFK_2: Phosphofructokinase | ATP + D-Tagatose 6-phosphate → ADP + H+ + D-Tagatose 1,6-biphosphate | cytosol | 2.7.1.11 | ((WP_002517521.1 or HMPREF9576_RS10970) and unknown gene) or (WP_011183599.1 or WP_002526097.1 or HMPREF9576_RS10695) or WP_002525932.1 or (WP_002526088.1 or HMPREF9576_RS09365 or WP_002522655.1 or HMPREF9576_RS09815) | -
PGM: Phosphoglycerate Mutase | D-Glycerate 2-phosphate ⇌ 3-Phospho-D-glycerate | cytosol | 5.4.2.1, 5.4.2.11, 5.4.2.12 | 765078.3.876_33.peg | -
GLY3PPH: D-Glycerate-3-phosphate phosphohydrolase | 3-Phospho-D-glycerate + H2O → D-glycerate + phosphate | cytosol | - | HMPREF9576_RS02100 | -
r0392: D-Glyceraldehyde:NAD+ Oxidoreductase Ec:1.2.1.3 | D-Glyceraldehyde + H2O + NAD+ ⇌ D-glycerate + 2 H+ + NADH | cytosol | 1.2.1.3 | WP_002516030.1 | -